Xylene degradation in Amphibacillus xylanus (strain ATCC 51415 / DSM 6626 / JCM 7361 / LMG 17667 / NBRC 15112 / Ep01)
Subsystem of Path2Models BMID000000142278, a genome-scale metabolic model of Amphibacillus xylanus (strain ATCC 51415 / DSM 6626 / JCM 7361 / LMG 17667 / NBRC 15112 / Ep01). It holds 2 reactions and 2 genes.
The model assigns no subsystems; reactions are grouped by the KEGG pathway of their KEGG reaction, so a group may be only a fragment of its pathway. Arrows are two-way because the pipeline did not curate directions.

- H(+) + NADH(2-) + acetyl-CoA(4-) ⇌ CoA + acetaldehyde + NAD(+) in the intracellular. acetaldehyde:NAD+ oxidoreductase (CoA-acetylating) (EC 1.2.1.10), encoded by AXY_03010.
- 2-Hydroxy-5-methyl-cis,cis-muconate ⇌ 5-methyl-2-oxo-3-hexene-1,6-dioate in the intracellular. 2-Hydroxy-5-methyl-cis,cis-muconate 2-Oxo-5-methyl-cis-muconate isomerase (EC 5.3.2.-), encoded by AXY_19820.

Genes: AXY_03010, AXY_19820